Pathway: Streptomycin biosynthesis - Treponema pallidum subsp. pallidum DAL-1
KEGG pathway tpu00521
Organism: Treponema pallidum subsp. pallidum DAL-1 (Prokaryotes > Bacteria > Spirochaetota > Treponema)
Derived from the reference map by orthology, which does not show that the pathway is active here.
Class: Metabolism > Biosynthesis of other secondary metabolites

Reactions:
D-Glucose 1-phosphate <=> D-Glucose 6-phosphate (R08639, EC 5.4.2.2). Catalysed by phosphoglucomutase: TPADAL_0642.
D-Glucose => D-Glucose 6-phosphate. ATP + D-Glucose <=> ADP + D-Glucose 6-phosphate (R00299, EC 2.7.1.1). Catalysed by hexokinase: TPADAL_0505.
